One subsystem of AGORA2 Bacteroides thetaiotaomicron CL09T03C10, a genome-scale metabolic model of Bacteroides thetaiotaomicron CL09T03C10, version 2.01: 11 reactions and 12 genes.

1. 4-amino-5-hydroxymethyl-2-methylpyrimidine synthetase
   5-amino-1-(5-phospho-D-ribosyl)imidazole + H2O => 4-Amino-5-hydroxymethyl-2-methylpyrimidine + glycolaldehyde + 0.5 O2 + phosphate  (cytosol)
   Genes: HMPREF1057_RS13720

2. hydroxymethylpyrimidine kinase (ATP), EC 2.7.1.49
   4-Amino-5-hydroxymethyl-2-methylpyrimidine + ATP => 4-Amino-2-methyl-5-phosphomethylpyrimidine + ADP + H+  (cytosol)
   Genes: HMPREF1057_RS14610

3. phosphomethylpyrimidine kinase, EC 2.7.4.7
   4-Amino-2-methyl-5-phosphomethylpyrimidine + ATP => 2-Methyl-4-amino-5-hydroxymethylpyrimidine diphosphate + ADP  (cytosol)
   Genes: 997888.3.2431_18.peg

4. thiamine-phosphate diphosphorylase, EC 2.5.1.3
   2-Methyl-4-amino-5-hydroxymethylpyrimidine diphosphate + 4-Methyl-5-(2-phosphoethyl)-thiazole + H+ => Diphosphate + Thiamin monophosphate  (cytosol)
   Genes: HMPREF1057_RS13730

5. thiamine-phosphate kinase, EC 2.7.4.16
   ATP + Thiamin monophosphate => ADP + Thiamine diphosphate  (cytosol)
   Genes: HMPREF1057_RS02630

6. Thiamine-phosphate diphosphorylase
   2-Methyl-4-amino-5-hydroxymethylpyrimidine diphosphate + 4-Methyl-5-[2-(phosphonooxy)ethyl]-1,3-thiazole-2-carboxylate + 2 H+ <=> CO2 + Diphosphate + Thiamin monophosphate  (cytosol)
   Genes: 997888.3.2607_5.peg

7. 4-amino-2-methyl-5-phosphomethylpyrimidine synthetase
   5-amino-1-(5-phospho-D-ribosyl)imidazole + H2O + NAD+ => 4-Amino-2-methyl-5-phosphomethylpyrimidine + 2 Formate + 3 H+ + NADH  (cytosol)

8. 4-amino-2-methyl-5-phosphomethylpyrimidine synthetase
   5-amino-1-(5-phospho-D-ribosyl)imidazole + S-Adenosyl-L-methionine => 4-Amino-2-methyl-5-phosphomethylpyrimidine + carbon monoxide + 5-Deoxyadenosine + Formate + 2 H+ + L-methionine  (cytosol)
   Genes: 997888.3.2609_16.peg

9. Thiazole synthase
   1-deoxy-D-xylulose 5-phosphate + Iminoglycine + Thiocarboxy-[ThiS protein] <=> 2-[(2R,5Z)-2-Carboxy-4-methylthiazol-5(2H)-ylidene]ethyl phosphate + 2 H2O + H+ + [ThiS protein]  (cytosol)
   Genes: 997888.3.2608.peg

10. thiazole phosphate synthesis
   ATP + L-cysteine + 1-deoxy-D-xylulose 5-phosphate + L-tyrosine => 4-Hydroxy-benzyl alcohol + 4-Methyl-5-(2-phosphoethyl)-thiazole + L-alanine + AMP + CO2 + H2O + H+ + Diphosphate  (cytosol)
   Genes: HMPREF1057_RS13735 and unknown gene and HMPREF1057_RS13710 and unknown genes and HMPREF1057_RS13725

11. Thiamin Pyrophosphokinase (Ec 2.7.6.2)
   ATP + Thiamin => AMP + H+ + Thiamine diphosphate  (cytosol)
   Genes: HMPREF1057_RS00800

Genes: HMPREF1057_RS13720, 997888.3.2609_16.peg, 997888.3.2608.peg, HMPREF1057_RS14610, 997888.3.2431_18.peg, HMPREF1057_RS13735, HMPREF1057_RS13710, HMPREF1057_RS13725, HMPREF1057_RS00800, HMPREF1057_RS02630, HMPREF1057_RS13730, 997888.3.2607_5.peg

Subsystem: Thiamine metabolism